# Cardiolipin Biosynthesis CL(8:0/13:0/i-16:0/i-18:0) (SMP0669265)

Organism: Rattus norvegicus
Category: Metabolite Pathway / Metabolic
Propagated by homology from SMP0227827

## Description
Cardiolipin (CL) is an important component of the inner mitochondrial membrane where it constitutes about 20% of the total lipid composition. It is essential for the optimal function of numerous enzymes that are involved in mitochondrial energy metabolism (Wikipedia). Cardiolipin biosynthesis occurs mainly in the mitochondria, but there also exists an alternative synthesis route for CDP-diacylglycerol that takes place in the endoplasmic reticulum. This second route may supplement this pathway. All membrane-localized enzymes are coloured dark green in the image. First, dihydroxyacetone phosphate (or glycerone phosphate) from glycolysis is used by the cytosolic enzyme glycerol-3-phosphate dehydrogenase [NAD(+)] to synthesize sn-glycerol 3-phosphate. Second, the mitochondrial outer membrane enzyme glycerol-3-phosphate acyltransferase esterifies an acyl-group to the sn-1 position of sn-glycerol 3-phosphate to form 1-acyl-sn-glycerol 3-phosphate (lysophosphatidic acid or LPA). Third, the enzyme 1-acyl-sn-glycerol-3-phosphate acyltransferase converts LPA into phosphatidic acid (PA or 1,2-diacyl-sn-glycerol 3-phosphate) by esterifying an acyl-group to the sn-2 position of the glycerol backbone. PA is then transferred to the inner mitochondrial membrane to continue cardiolipin synthesis. Fourth, magnesium-dependent phosphatidate cytidylyltransferase catalyzes the conversion of PA into CDP-diacylglycerol. Fifth, CDP-diacylglycerol--glycerol-3-phosphate 3-phosphatidyltransferase synthesizes phosphatidylglycerophosphate (PGP). Sixth, phosphatidylglycerophosphatase and protein-tyrosine phosphatase dephosphorylates PGP to form phosphatidylglycerol (PG). Last, cardiolipin synthase catalyzes the synthesis of cardiolipin by transferring a phosphatidyl group from a second CDP-diacylglycerol to PG. It requires a divalent metal cation cofactor.

## References
PMID 15057822, PMID 22673903, PMID 15489334, PMID 15632090